Anaplerotic Reactions in Pseudomonas putida KT2440
Subsystem of m9-EX_fru_e:1.32Context_Model (extrevaro/e-merlin), a genome-scale metabolic model of Pseudomonas putida KT2440. It holds 4 reactions and 6 genes.
The model file names no subsystems; reactions are grouped by the subsystem or pathway that their identifiers have in BiGG, VMH, KEGG or MetaCyc, so a group may be only a fragment of its pathway.

1. Isocitrate lyase (ICL), EC 4.1.3.1
   Isocitrate -> Glyoxylate + Succinate  (cytosol)
   Genes: PP_4116

2. Malate synthase (MALS), EC 2.3.3.9
   Acetyl-CoA + Glyoxylate + H2O -> CoA + H+ + L-Malate  (cytosol)
   Genes: PP_0356

3. Inorganic diphosphatase (PPA), EC 3.6.1.1
   H2O + Diphosphate -> H+ + 2 Phosphate  (cytosol)
   Genes: PP_0538 or PP_1620 or PP_5216

4. Phosphoenolpyruvate carboxylase (PPC), EC 4.1.1.31
   CO2 + H2O + Phosphoenolpyruvate -> H+ + Oxaloacetate + Phosphate  (cytosol)
   Genes: PP_1505

Genes: PP_4116, PP_0356, PP_0538, PP_1620, PP_5216, PP_1505